AGORA2 Escherichia coli KTE51: Xenobiotics metabolism
Organism: Escherichia coli KTE51
36 reactions and 40 genes.

reaction | equation | compartment | EC | gene rule | PMID
AMMCL: 2-Aryl-2-methylmalonate carboxy-lyase | 2-Aryl-2-methylmalonate + H+ <=> 2-Arylpropionate + CO2 | cytosol | - | A1SA_RS01285 or WP_001283490.1 | -
APOR: alcophosphamide:NAD+ oxidoreductase | Aldophosphamide + H+ + NADH <=> Alcophosphamide + NAD+ | cytosol | - | WP_000741518.1 or A1SA_RS05690 or A1SA_RS14880 or A1SA_RS12485 or WP_001058802.1 or A1SA_RS18445 or WP_000737348.1 or A1SA_RS07470 | -
CBZALDDH: 2-carboxybenzaldehyde dehydrogenase | H2O + NAD+ + o-Formylbenzoic acid <=> 2 H+ + NADH + Phthalate | cytosol | - | WP_000799956.1 or A1SA_RS19270 | -
CHAOR: Cyclohexylamine:oxygen oxidoreductase (deaminating) | Cyclohexylamine + H2O + O2 => Cyclohexanone + Hydrogen peroxide + Ammonium | cytosol | - | WP_001094491.1 or A1SA_RS00080 | -
HCHACHL: (1-Hydroxycyclohexan-1-yl)acetyl-CoA cyclohexanone-lyase | (1-Hydroxycyclohexan-1-yl)acetyl-CoA <=> Acetyl-CoA + Cyclohexanone + H+ | cytosol | - | WP_001013499.1 or A1SA_RS12355 | -
CLPOR: cis-3-Chloro-2-propene-1-ol:NAD+ oxidoreductase | cis-3-Chloro-2-propene-1-ol + NAD+ <=> cis-3-Chloroallyl aldehyde + H+ + NADH | cytosol | - | WP_001058802.1 or A1SA_RS12485 or A1SA_RS05690 or A1SA_RS14880 or WP_000741518.1 or A1SA_RS07470 or WP_000737348.1 or A1SA_RS18445 | -
CSPRNAH: Cephalosporin-C acetylhdrolase | Cephalosporin C + H2O <=> Acetate + Deacetylcephalosporin C + H+ | cytosol | - | WP_001336442.1 | -
DCAMT: Malonyl-CoA:3,4-dichloroaniline N-malonyltransferase | 3,4-Dichloroaniline + Malonyl-CoA <=> N-(3,4-Dichlorophenyl)-malonamate + CoA | cytosol | - | WP_000187925.1 or A1SA_RS05760 | -
DCMTHCL: Dichloromethane chloride-lyase (chloride-hydrolysing) | Dichloromethane + H2O <=> 2 Hydrochloric Acid + formaldehyde | cytosol | - | A1SA_RS17385 or WP_000281668.1 or A1SA_RS21100 | -
FALDOR: formaldehyde:NAD+ oxidoreductase (mycothiol-formylating) | formaldehyde + Mycothiol + NAD+ <=> H+ + NADH + S-Formylmycothiol | cytosol | - | A1SA_RS19270 or WP_000799956.1 | -
DHFUAH: 5,6-dihydro-5-fluorouracil amidohydrolase | 5,6-Dihydro-5-fluorouracil + H2O <=> alpha-Fluoro-beta-ureidopropionic acid + H+ | cytosol | - | A1SA_RS15460 | -
DOFCAH: 5-deoxy-5-fluorocytidine aminohydrolase | 5-Deoxy-5-fluorocytidine + H2O + H+ <=> 5-Deoxy-5-fluorouridine + Ammonium | cytosol | - | A1SA_RS11525 | -
FASPIH: N-Formimino-L-aspartate iminohydrolase | H2O + N-Formimino-L-aspartate <=> N-Formyl-L-aspartate + Ammonium | cytosol | - | A1SA_RS11590 | -
FDOUPT: ATP:5-fluorodeoxyuridine 5-phosphotransferase | 5-Fluorodeoxyuridine + ATP <=> 5-Fluorodeoxyuridine monophosphate + ADP | cytosol | - | WP_001173673.1 | -
FUDNPT: ATP:5-fluorouridine 5-phosphotransferase | 5-Fluorouridine + ATP <=> 5-Fluorouridine monophosphate + ADP | cytosol | - | A1SA_RS22740 or WP_000808393.1 | -
FUMNPRT: 5-fluorouridine monophosphate:diphosphate phospho-alpha-D-ribosyl-transferase | 5-Fluorouracil + H+ + 5-Phospho-alpha-D-ribose 1-diphosphate <=> 5-Fluorouridine monophosphate + Diphosphate | cytosol | - | A1SA_RS01510 or WP_000334216.1 | -
GEMPPT: ATP:guanidinoethyyl-methyl-phosphate phosphotransferase | ATP + Guanidinoethyl methyl phosphate <=> ADP + H+ + N-Phosphoguanidinoethyl methyl phosphate | cytosol | - | WP_000529576.1 or A1SA_RS00705 | -
HBZLFCL: 4-Hydroxybenzoylformate carboxy-lyase | 4-Hydroxybenzoylformate + H+ <=> 4-Hydroxybenzaldehyde (iJN746) + CO2 | cytosol | - | A1SA_RS04265 | -
HMR_7038: Trichloroethanol:NAD+ Oxidoreductase | Chloral Hydrate + H+ + NADH => Trichloroethanol + H2O + NAD+ | cytosol | 1.1.1.1 | A1SA_RS07470 or A1SA_RS18445 or WP_000737348.1 or WP_001058802.1 or A1SA_RS12485 or WP_000741518.1 or A1SA_RS14880 or A1SA_RS05690 | -
HMSALDOR: 4-Hydroxymethylsalicylaldehyde: NAD+ Oxidoreductase | 2-Hydroxy-4-hydroxymethyl-benzaldehyde + H2O + NAD+ <=> 4-Hydroxymethylsalicylate + 2 H+ + NADH | cytosol | - | WP_000799956.1 or A1SA_RS19270 | -
HNALDOR: 1-Hydroxy-2-naphthaldehyde: NAD+ Oxidoreductase | 1-Hydroxy-2-naphthaldehyde + H2O + NAD+ <=> 1-Hydroxy-2-naphthoate + 2 H+ + NADH | cytosol | - | WP_000799956.1 or A1SA_RS19270 | -
HOCHCCOAH: 2-hydroxy-6-oxocyclohexane-1-carbonyl-CoA hydrolase (decyclizing) | 6-Oxo-2-hydroxycyclohexane-1-carboxyl-CoA + H2O <=> 3-Hydroxypimelyl-CoA + H+ | cytosol | - | A1SA_RS02330 or A1SA_RS12340 | -
HPTHOOR: 4-hydroxy-5-phenyltetrahydro-1,3-oxazin-2-one:NAD+ oxidoreductase | 4-Hydroxy-5-phenyltetrahydro-1,3-oxazin-2-one + NAD+ <=> 5-Phenyl-1,3-oxazinane-2,4-dione + H+ + NADH | cytosol | - | A1SA_RS12485 or WP_001058802.1 or WP_000741518.1 or A1SA_RS14880 or A1SA_RS05690 or A1SA_RS07470 or WP_000737348.1 or A1SA_RS18445 | -
IPBET: 3-Isopropylbut-3-enoyl-CoA thioesterase | 3-Isopropylbut-3-enoyl-CoA + H2O <=> 3-Isopropylbut-3-enoic acid + CoA + 2 H+ | cytosol | - | A1SA_RS02330 or A1SA_RS12340 | -
KCHCCOAH: 2-Ketocyclohexane-1-carboxyl-CoA Hydrolase | 2-Oxocyclohexane-1-carbonyl-CoA + H2O <=> 2 H+ + Pimeloyl-CoA | cytosol | - | A1SA_RS12340 or A1SA_RS02330 | -
MDOCPPT: ATP:5-methyldeoxycytidine-5-phosphate phosphotransferase | ATP + Deoxy-5-methylcytidylate <=> 5-Methyldeoxycytidine diphosphate + ADP | cytosol | - | WP_000224573.1 | -
MSALDOR: 3-Methylsalicylaldehyde: NAD+ Oxidoreductase | H2O + 2-Hydroxy-3-methylbenzaldehyde + NAD+ <=> 3-Methylsalicylate + 2 H+ + NADH | cytosol | - | A1SA_RS19270 or WP_000799956.1 | -
NPTHALDOR: 1-Naphthaldehyde: NAD+ Oxidoreductase | 1-Naphthaldehyde + H2O + NAD+ <=> alpha-Naphthoic acid + 2 H+ + NADH | cytosol | - | WP_000799956.1 or A1SA_RS19270 | -
NPTHLTOR: 2-Naphthaldehyde: NAD+ Oxidoreductase | 2-Naphthaldehyde + H2O + NAD+ <=> beta-Naphthoic acid + 2 H+ + NADH | cytosol | - | A1SA_RS19270 or WP_000799956.1 | -
PCNH: Penicillin hydrolase | H2O + Penicillin <=> H+ + Penicilloic acid | cytosol | - | A1SA_RS15460 | -
PENTAMH: Pentanamide amidohydrolase | H2O + Pentanamide <=> Valeric Acid + Ammonium | cytosol | - | WP_000912724.1 | -
PNCLNH: Penicillin G Hydrolase | H2O + Penicillin G => Benzylpenicilloic acid + H+ | cytosol | - | A1SA_RS15460 | -
PPDMCOR: 2-phenyl-1,3-propanediol monocarbamate:NAD+ oxidoreductase | 2-Phenyl-1,3-propanediol monocarbamate + NAD+ <=> 3-Carbamoyl-2-phenylpropionaldehyde + H+ + NADH | cytosol | - | A1SA_RS12485 or WP_001058802.1 or WP_000741518.1 or A1SA_RS05690 or A1SA_RS14880 or A1SA_RS07470 or WP_000737348.1 or A1SA_RS18445 | -
TCLPOR: trans-3-Chloro-2-propene-1-ol:NAD+ oxidoreductase | NAD+ + trans-3-Chloro-2-propene-1-ol <=> H+ + NADH + trans-3-Chloroallyl aldehyde | cytosol | - | A1SA_RS14880 or A1SA_RS05690 or WP_000741518.1 or A1SA_RS12485 or WP_001058802.1 or A1SA_RS18445 or WP_000737348.1 or A1SA_RS07470 | -
TIMNPOR: 6-thioinosine 5-monophosphate:NAD+ oxidoreductase | 6-Thioinosine 5-monophosphate + H2O + NAD+ <=> 6-Thioxanthine 5-monophosphate + H+ + NADH | cytosol | - | WP_001555200.1 | -
VMCNPT: ATP:viomycin O-phosphotransferase | ATP + Viomycin <=> ADP + H+ + O-Phosphoviomycin | cytosol | - | WP_000002907.1 or A1SA_RS16180 | -

Genes: A1SA_RS01285, WP_001283490.1, WP_000741518.1, A1SA_RS05690, A1SA_RS14880, A1SA_RS12485, WP_001058802.1, A1SA_RS18445, WP_000737348.1, A1SA_RS07470, WP_000799956.1, A1SA_RS19270, WP_001094491.1, A1SA_RS00080, WP_001336442.1, WP_000187925.1, A1SA_RS05760, A1SA_RS17385, WP_000281668.1, A1SA_RS21100, A1SA_RS15460, A1SA_RS11525, A1SA_RS11590, WP_001173673.1, A1SA_RS22740, WP_000808393.1, A1SA_RS01510, WP_000334216.1, WP_000529576.1, A1SA_RS00705, A1SA_RS04265, WP_001013499.1, A1SA_RS12355, A1SA_RS02330, A1SA_RS12340, WP_000224573.1, WP_000912724.1, WP_001555200.1, WP_000002907.1, A1SA_RS16180